SRR9220446.asm1 (Gibbons-Lab/2021_microbiome_course_data): PHAs Metabolism
Organism: an organism or community that the file does not name
73 reactions and 3 genes.
The model file names no subsystems; reactions are grouped by the subsystem or pathway that their identifiers have in BiGG, VMH, KEGG or MetaCyc, so a group may be only a fragment of its pathway.

1. 3 Hydroxyacyl ACPCoA Transacylase (3HAACOAT80)
   (R)-3-Hydroxyoctanoyl-[acyl-carrier protein] + CoA <-> Acyl carrier protein + (R)-Hydroxyoctanoyl-CoA  (cytosol)

2. R hydroxy acyl CoA thioesterase  C80 (RHACOAE80)
   (R)-Hydroxyoctanoyl-CoA + H2O -> 3 hydroxyoctanoic acid + CoA + H+  (cytosol)
   Genes: k141_119_94

3. R 3 Hydroxyacid Acyl CoA Synthetase  C80 (ACSPHAC80)
   3 hydroxyoctanoic acid + ATP + CoA -> (R)-Hydroxyoctanoyl-CoA + AMP + Diphosphate  (cytosol)
   Genes: k141_51_167

4. 3R  3 Hydroxyacyl CoANADP oxidoreductase (RHACOAR80), EC 1.1.1.36
   3-Oxooctanoyl-CoA + H+ + NADPH <-> (R)-Hydroxyoctanoyl-CoA + NADP+  (cytosol)
   Genes: k141_89_67

5. R 3 Hydroxyacid Acyl CoA Synthetase  C40 (ACSPHAC40)
   ATP + (R)-3-Hydroxybutanoate + CoA -> (R)-3-Hydroxybutyryl-CoA + AMP + Diphosphate  (cytosol)
   Genes: k141_51_167

6. 3 Hydroxy 4 Acetylthiobutanoyl CoA Hydrolase (HATBH)
   3 Hydroxy 4 acetylthiobutanyl CoA + H2O -> 3 Hydroxy 4 acetylthiobutanoic acid + CoA + H+  (cytosol)
   Genes: k141_119_94

7. 3R  3 Hydroxyacyl CoANADP oxidoreductase (RHACOAR100), EC 1.1.1.36
   3-Oxodecanoyl-CoA + H+ + NADPH <-> (R)-Hydroxydecanoyl-CoA + NADP+  (cytosol)
   Genes: k141_89_67

8. R hydroxy acyl CoA thioesterase  C100 (RHACOAE100)
   (R)-Hydroxydecanoyl-CoA + H2O -> 3 hydroxydecanoic acid + CoA + H+  (cytosol)
   Genes: k141_119_94

9. R 3 Hydroxyacid Acyl CoA Synthetase  C100 (ACSPHAC100)
   3 hydroxydecanoic acid + ATP + CoA -> (R)-Hydroxydecanoyl-CoA + AMP + Diphosphate  (cytosol)
   Genes: k141_51_167

10. 3R  3 Hydroxyacyl CoANADP oxidoreductase (RHACOAR101)
   3 oxo 4Z decenoyl CoA + H+ + NADPH <-> 3 Hydroxy 4Z decenoyl CoA + NADP+  (cytosol)
   Genes: k141_89_67

11. 3 hydroxyacyl Coa dehydratase   R  3 hydroxy  4Z  decenyl CoA (RECOAH26)
   3 Hydroxy 4Z decenoyl CoA <-> 2 trans 4 cis decadienoyl CoA + H2O  (cytosol)

12. R hydroxy phenyl acyl CoA thioesterase  C101 (RHACOAEP101)
   3 Hydroxy 4Z decenoyl CoA + H2O -> 3 Hydroxy 4Z decenic acid + CoA + H+  (cytosol)
   Genes: k141_119_94

13. R 3 Hydroxyacid Acyl CoA Synthetase  C101 (ACSPHAC101)
   3 Hydroxy 4Z decenic acid + ATP + CoA -> 3 Hydroxy 4Z decenoyl CoA + AMP + Diphosphate  (cytosol)
   Genes: k141_51_167

14. R  Hydroxyacyl CoANADP oxidoreductase (RHACOAR120)
   3-Oxododecanoyl-CoA + H+ + NADPH <-> (R)-3-Hydroxydodecanoyl-CoA + NADP+  (cytosol)
   Genes: k141_89_67

15. R hydroxy acyl CoA thioesterase  C120 (RHACOAE120)
   (R)-3-Hydroxydodecanoyl-CoA + H2O -> 3 Hydroxydodecanoic acid + CoA + H+  (cytosol)
   Genes: k141_119_94

16. R 3 Hydroxyacid Acyl CoA Synthetase  C120 (ACSPHAC120)
   3 Hydroxydodecanoic acid + ATP + CoA -> (R)-3-Hydroxydodecanoyl-CoA + AMP + Diphosphate  (cytosol)
   Genes: k141_51_167

17. R  Hydroxyacyl CoANADP oxidoreductase (RHACOAR121d5)
   3 oxo 5Z dodedecenyl CoA + H+ + NADPH <-> (R)-Hydroxydodecanoyl-5-en-CoA + NADP+  (cytosol)
   Genes: k141_89_67

18. R hydroxy acyl CoA thioesterase  C121 (RHACOAE121)
   (R)-Hydroxydodecanoyl-5-en-CoA + H2O -> 3 Hydroxydodecanoic 5 en acid + CoA + H+  (cytosol)
   Genes: k141_119_94

19. R 3 Hydroxyacid Acyl CoA Synthetase  C121 (ACSPHAC121)
   3 Hydroxydodecanoic 5 en acid + ATP + CoA -> (R)-Hydroxydodecanoyl-5-en-CoA + AMP + Diphosphate  (cytosol)
   Genes: k141_51_167

20. R  Hydroxyacyl CoANADP oxidoreductase (RHACOAR121d6)
   3 oxo 6Z dodedecenyl CoA + H+ + NADPH <-> 3 hydroxy 6Z dodedecenyl CoA + NADP+  (cytosol)
   Genes: k141_89_67

21. R hydroxy acyl CoA thioesterase  C121d6 (RHACOAE121d6)
   3 hydroxy 6Z dodedecenyl CoA + H2O -> 3 Hydroxydodecanoic 6 en acid + CoA + H+  (cytosol)
   Genes: k141_119_94

22. R 3 Hydroxyacid Acyl CoA Synthetase  C121d6 (ACSPHAC121d6)
   3 Hydroxydodecanoic 6 en acid + ATP + CoA -> 3 hydroxy 6Z dodedecenyl CoA + AMP + Diphosphate  (cytosol)
   Genes: k141_51_167

23. 3R  3 Hydroxyacyl CoANADP oxidoreductase (RHACOAR140), EC 1.1.1.36
   3-Oxotetradecanoyl-CoA + H+ + NADPH <-> (R)-3-hydroxytetradecanoyl-coa + NADP+  (cytosol)
   Genes: k141_89_67

24. R hydroxy acyl CoA thioesterase  C140 (RHACOAE140)
   (R)-3-hydroxytetradecanoyl-coa + H2O -> 3 Hydroxytetradecanoic acid + CoA + H+  (cytosol)
   Genes: k141_119_94

25. R 3 Hydroxyacid Acyl CoA Synthetase  C140 (ACSPHAC140)
   3 Hydroxytetradecanoic acid + ATP + CoA -> (R)-3-hydroxytetradecanoyl-coa + AMP + Diphosphate  (cytosol)
   Genes: k141_51_167

26. R  Hydroxyacyl CoANADP oxidoreductase (RHACOAR141d5)
   3 oxo 5Z tetradecenyl CoA + H+ + NADPH <-> 3 hydroxy 5Z tetradecenyl CoA + NADP+  (cytosol)
   Genes: k141_89_67

27. R hydroxy acyl CoA thioesterase  C141 (RHACOAE141d5)
   3 hydroxy 5Z tetradecenyl CoA + H2O -> 3 hydroxy 5Z tetradecenic acid + CoA + H+  (cytosol)
   Genes: k141_119_94

28. R 3 Hydroxyacid Acyl CoA Synthetase  C141 (ACSPHAC141d5)
   3 hydroxy 5Z tetradecenic acid + ATP + CoA -> 3 hydroxy 5Z tetradecenyl CoA + AMP + Diphosphate  (cytosol)
   Genes: k141_51_167

29. R  Hydroxyacyl CoANADP oxidoreductase (RHACOAR141d7)
   3 oxo 7Z tetradecenyl CoA + H+ + NADPH <-> (R)-3-hydroxy-cis-myristol-7-eoyl-CoA + NADP+  (cytosol)
   Genes: k141_89_67

30. R hydroxy acyl CoA thioesterase  C141 (RHACOAE141)
   (R)-3-hydroxy-cis-myristol-7-eoyl-CoA + H2O -> 3 hydroxy cis myristol 7 en + CoA + H+  (cytosol)
   Genes: k141_119_94

31. R 3 Hydroxyacid Acyl CoA Synthetase  C141 (ACSPHAC141)
   3 hydroxy cis myristol 7 en + ATP + CoA -> (R)-3-hydroxy-cis-myristol-7-eoyl-CoA + AMP + Diphosphate  (cytosol)
   Genes: k141_51_167

32. R  Hydroxyacyl CoANADP oxidoreductase (RHACOAR142)
   3 oxo 5Z 8Z tetradec dienyl CoA + H+ + NADPH <-> 3 hydroxy 5Z 8Z tetradecedienyl CoA + NADP+  (cytosol)
   Genes: k141_89_67

33. R hydroxy acyl CoA thioesterase  C142 (RHACOAE142)
   3 hydroxy 5Z 8Z tetradecedienyl CoA + H2O -> 3 hydroxy 5Z 8Z tetradecedienic acid + CoA + H+  (cytosol)
   Genes: k141_119_94

34. R 3 Hydroxyacid Acyl CoA Synthetase  C142 (ACSPHAC142)
   3 hydroxy 5Z 8Z tetradecedienic acid + ATP + CoA -> 3 hydroxy 5Z 8Z tetradecedienyl CoA + AMP + Diphosphate  (cytosol)
   Genes: k141_51_167

35. 3R  3 Hydroxyacyl CoANADP oxidoreductase (RHACOAR60), EC 1.1.1.36
   3-Oxohexanoyl-CoA + H+ + NADPH <-> (R)-Hydroxyhexanoyl-CoA + NADP+  (cytosol)
   Genes: k141_89_67

36. R hydroxy acyl CoA thioesterase  C60 (RHACOAE60)
   (R)-Hydroxyhexanoyl-CoA + H2O -> 3 hydroxyhexanoic acid + CoA + H+  (cytosol)
   Genes: k141_119_94

37. R 3 Hydroxyacid Acyl CoA Synthetase  C60 (ACSPHAC60)
   3 hydroxyhexanoic acid + ATP + CoA -> (R)-Hydroxyhexanoyl-CoA + AMP + Diphosphate  (cytosol)
   Genes: k141_51_167

38. 3R  3 Hydroxyacyl CoANADP oxidoreductase (RHACOAR70)
   3 oxoheptanoyl CoA + H+ + NADPH <-> 3 Hydroxyheptanoyl CoA + NADP+  (cytosol)
   Genes: k141_89_67

39. R hydroxy acyl CoA thioesterase  C70 (RHACOAE70)
   3 Hydroxyheptanoyl CoA + H2O -> 3 hydroxyheptanoic acid + CoA + H+  (cytosol)
   Genes: k141_119_94

40. R 3 Hydroxyacid Acyl CoA Synthetase  C70 (ACSPHAC70)
   3 hydroxyheptanoic acid + ATP + CoA -> 3 Hydroxyheptanoyl CoA + AMP + Diphosphate  (cytosol)
   Genes: k141_51_167

41. 3R  3 Hydroxyacyl CoANADP oxidoreductase (RHACOAR90)
   3 Oxononanoyl CoA + H+ + NADPH <-> 3 Hydroxynonanoyl CoA + NADP+  (cytosol)
   Genes: k141_89_67

42. R hydroxy acyl CoA thioesterase  C90 (RHACOAE90)
   3 Hydroxynonanoyl CoA + H2O -> 3 hydroxynonanoic acid + CoA + H+  (cytosol)
   Genes: k141_119_94

43. R 3 Hydroxyacid Acyl CoA Synthetase  C90 (ACSPHAC90)
   3 hydroxynonanoic acid + ATP + CoA -> 3 Hydroxynonanoyl CoA + AMP + Diphosphate  (cytosol)
   Genes: k141_51_167

44. R  Hydroxyacyl CoANADP oxidoreductase (RHACOARP100)
   3 Oxophenyldecanoyl CoA + H+ + NADPH <-> 3 Hydroxyphenyldecanoyl CoA + NADP+  (cytosol)
   Genes: k141_89_67

45. R hydroxy phenyl acyl CoA thioesterase  Phenyl C100 (RHACOAEP100)
   3 Hydroxyphenyldecanoyl CoA + H2O -> 3 Hydroxy 10 phenyldecanoic acid + CoA + H+  (cytosol)
   Genes: k141_119_94

46. R 3 Hydroxyacid Acyl CoA Synthetase  Phenyl C100 (ACSPHACP100)
   3 Hydroxy 10 phenyldecanoic acid + ATP + CoA -> 3 Hydroxyphenyldecanoyl CoA + AMP + Diphosphate  (cytosol)
   Genes: k141_51_167

47. R  Hydroxyacyl CoANADP oxidoreductase (RHACOARP40)
   3 Oxophenylbutanoyl CoA + H+ + NADPH <-> 3 Hydroxyphenylbutanoyl CoA + NADP+  (cytosol)
   Genes: k141_89_67

48. R hydroxy phenyl acyl CoA thioesterase  Phenyl C40 (RHACOAEP40)
   3 Hydroxyphenylbutanoyl CoA + H2O -> 3 Hydroxyphenylbutanoic acid + CoA + H+  (cytosol)
   Genes: k141_119_94

49. R 3 Hydroxyacid Acyl CoA Synthetase  Phenyl C40 (ACSPHACP40)
   3 Hydroxyphenylbutanoic acid + ATP + CoA -> 3 Hydroxyphenylbutanoyl CoA + AMP + Diphosphate  (cytosol)
   Genes: k141_51_167

50. R  Hydroxyacyl CoANADP oxidoreductase (RHACOARP50)
   3 Oxophenylpentanoyl CoA + H+ + NADPH <-> 3 Hydroxyphenylpentanoyl CoA + NADP+  (cytosol)
   Genes: k141_89_67

51. R hydroxy phenyl acyl CoA thioesterase  Phenyl C50 (RHACOAEP50)
   3 Hydroxyphenylpentanoyl CoA + H2O -> 3 Hydroxy 5 phenylpentanoic acic + CoA + H+  (cytosol)
   Genes: k141_119_94

52. R 3 Hydroxyacid Acyl CoA Synthetase  Phenyl C50 (ACSPHACP50)
   3 Hydroxy 5 phenylpentanoic acic + ATP + CoA -> 3 Hydroxyphenylpentanoyl CoA + AMP + Diphosphate  (cytosol)
   Genes: k141_51_167

53. R  Hydroxyacyl CoANADP oxidoreductase (RHACOARP60)
   3 Oxophenylhexanoyl CoA + H+ + NADPH <-> 3 Hydroxyphenylhexanoyl CoA + NADP+  (cytosol)
   Genes: k141_89_67

54. R hydroxy phenyl acyl CoA thioesterase  Phenyl C60 (RHACOAEP60)
   3 Hydroxyphenylhexanoyl CoA + H2O -> 3 Hydroxy 6 phenylhexanoic acid + CoA + H+  (cytosol)
   Genes: k141_119_94

55. R 3 Hydroxyacid Acyl CoA Synthetase  Phenyl C60 (ACSPHACP60)
   3 Hydroxy 6 phenylhexanoic acid + ATP + CoA -> 3 Hydroxyphenylhexanoyl CoA + AMP + Diphosphate  (cytosol)
   Genes: k141_51_167

56. R  Hydroxyacyl CoANADP oxidoreductase (RHACOARP70)
   3 Oxophenylheptanoyl CoA + H+ + NADPH <-> 3 Hydroxyphenylheptanoyl CoA + NADP+  (cytosol)
   Genes: k141_89_67

57. R hydroxy phenyl acyl CoA thioesterase  Phenyl C70 (RHACOAEP70)
   3 Hydroxyphenylheptanoyl CoA + H2O -> 3 Hydroxy 7 phenylheptanoic acid + CoA + H+  (cytosol)
   Genes: k141_119_94

58. R 3 Hydroxyacid Acyl CoA Synthetase  Phenyl C70 (ACSPHACP70)
   3 Hydroxy 7 phenylheptanoic acid + ATP + CoA -> 3 Hydroxyphenylheptanoyl CoA + AMP + Diphosphate  (cytosol)
   Genes: k141_51_167

59. R  Hydroxyacyl CoANADP oxidoreductase (RHACOARP80)
   3 Oxophenyloctanoyl CoA + H+ + NADPH <-> 3 Hydroxyphenyloctanoyl CoA + NADP+  (cytosol)
   Genes: k141_89_67

60. R hydroxy phenyl acyl CoA thioesterase  Phenyl C80 (RHACOAEP80)
   3 Hydroxyphenyloctanoyl CoA + H2O -> 3 Hydroxy 8 phenyloctanoic acid + CoA + H+  (cytosol)
   Genes: k141_119_94

61. R 3 Hydroxyacid Acyl CoA Synthetase  Phenyl C80 (ACSPHACP80)
   3 Hydroxy 8 phenyloctanoic acid + ATP + CoA -> 3 Hydroxyphenyloctanoyl CoA + AMP + Diphosphate  (cytosol)
   Genes: k141_51_167

62. R  Hydroxyacyl CoANADP oxidoreductase (RHACOARP90)
   3 Oxophenylnonanoyl CoA + H+ + NADPH <-> 3 Hydroxyphenylnonanoyl CoA + NADP+  (cytosol)
   Genes: k141_89_67

63. R hydroxy phenyl acyl CoA thioesterase  Phenyl C90 (RHACOAEP90)
   3 Hydroxyphenylnonanoyl CoA + H2O -> 3 Hydroxy 9 phenylnonanoic acid + CoA + H+  (cytosol)
   Genes: k141_119_94

64. R 3 Hydroxyacid Acyl CoA Synthetase  Phenyl C90 (ACSPHACP90)
   3 Hydroxy 9 phenylnonanoic acid + ATP + CoA -> 3 Hydroxyphenylnonanoyl CoA + AMP + Diphosphate  (cytosol)
   Genes: k141_51_167

65. R  Hydroxyacyl CoANADP oxidoreductase (RHACOART60)
   3 Oxo 6 acetylthiohexanoyl CoA + H+ + NADPH <-> 3 Hydroxy 6 acetylthiohexanoyl CoA + NADP+  (cytosol)
   Genes: k141_89_67

66. R hydroxy acetylthio acyl CoA thioesterase  Acetylthio C60 (RHACOAET60)
   3 Hydroxy 6 acetylthiohexanoyl CoA + H2O -> 3 Hydroxy 6acetylthiohexanoic acid + CoA + H+  (cytosol)
   Genes: k141_119_94

67. R 3 Hydroxyacid Acyl CoA Synthetase  Acetylthio C60 (ACSPHACT60)
   3 Hydroxy 6acetylthiohexanoic acid + ATP + CoA -> 3 Hydroxy 6 acetylthiohexanoyl CoA + AMP + Diphosphate  (cytosol)
   Genes: k141_51_167

68. R 3 Hydroxyacid Acyl CoA Synthetase  C160 (ACSPHAC160)
   3 Hydroxyhexadecanoic acid + ATP + CoA -> 3 Hydroxyhexadecanoyl CoA + AMP + Diphosphate  (cytosol)
   Genes: k141_51_167

69. R hydroxy acyl CoA thioesterase  C160 (RHACOAE160)
   3 Hydroxyhexadecanoyl CoA + H2O -> 3 Hydroxyhexadecanoic acid + CoA + H+  (cytosol)
   Genes: k141_119_94

70. R 3 Hydroxyacid Acyl CoA Synthetase  C50 (ACSPHAC50)
   3 Hydroxypentanoic acid + ATP + CoA -> 3 Hydroxpypentoyl CoA + AMP + Diphosphate  (cytosol)
   Genes: k141_51_167

71. R hydroxy acyl CoA thioesterase  C50 (RHACOAE50)
   3 Hydroxpypentoyl CoA + H2O -> 3 Hydroxypentanoic acid + CoA + H+  (cytosol)
   Genes: k141_119_94

72. R 3 Hydroxyacid Acyl CoA Synthetase  Acetylthio C40 (ACSPHACT40)
   3 Hydroxy 4 acetylthiobutanoic acid + ATP + CoA -> 3 Hydroxy 4 acetylthiobutanyl CoA + AMP + Diphosphate  (cytosol)
   Genes: k141_51_167

73. R hydroxy acetylthio acyl CoA thioesterase  Acetylthio C40 (RHACOAET40)
   3 Hydroxy 4 acetylthiobutanyl CoA + H2O -> 3 Hydroxy 4 acetylthiobutanoic acid + CoA + H+  (cytosol)
   Genes: k141_119_94